ethanol degradation III in Flavonifractor plautii
Subsystem of YL31 (AGStecher/OMM12-Resource), a genome-scale metabolic model of Flavonifractor plautii. It holds 28 reactions and 1 gene.

reaction | equation | compartment | EC | gene rule | PMID
2,5-dioxopentanoate:NADP+ 5-oxidoreductase | H2O + NADP + 2,5-Dioxopentanoate <=> 2 H+ + 2-Oxoglutarate + NADPH | cytosol | 1.2.1.3, 1.1.1.70 | QQR07692_1 | -
Acetaldehyde:NAD+ oxidoreductase | H2O + NAD + Acetaldehyde => 2 H+ + NADH + Acetate | cytosol | 1.2.1.3, 1.1.1.70 | QQR07692_1 | -
Acetate:CoA ligase (AMP-forming) | ATP + CoA + Acetate => PPi + H+ + AMP + Acetyl-CoA | cytosol | 6.2.1.1 | - | -
ATP:acetate adenylyltransferase | ATP + Acetate => PPi + Acetyl adenylate | cytosol | 6.2.1.1 | - | -
acetyl adenylate:CoA acetyltransferase | CoA + Acetyl adenylate => H+ + AMP + Acetyl-CoA | cytosol | 6.2.1.1 | - | -
3-aminopropanal:NAD+ oxidoreductase | 2 H+ + NADH + beta-Alanine <=> H2O + NAD + 3-Aminopropanal | cytosol | 1.2.1.3, 1.1.1.70 | QQR07692_1 | -
D-Glyceraldehyde:NAD+ oxidoreductase | H2O + NAD + D-Glyceraldehyde => 2 H+ + NADH + Glycerate | cytosol | 1.2.1.3, 1.1.1.70 | QQR07692_1 | -
4-Aminobutyraldehyde:NAD+ oxidoreductase | H2O + NADP + 4-Aminobutanal => 2 H+ + NADPH + GABA | cytosol | 1.2.1.3, 1.1.1.70 | QQR07692_1 | -
4-aminobutanal:NAD+ 1-oxidoreductase | H2O + NAD + 4-Aminobutanal => 2 H+ + NADH + GABA | cytosol | 1.2.1.3, 1.1.1.70 | QQR07692_1 | -
Indole-3-acetaldehyde:NAD+ oxidoreductase | H2O + NAD + Indoleacetaldehyde <=> 2 H+ + NADH + Indoleacetate | cytosol | 1.2.1.3, 1.1.1.70 | QQR07692_1 | -
2-Propyn-1-al:NAD+ oxidoreductase | H2O + NAD + 2-Propyn-1-al <=> 2 H+ + NADH + Propynoate | cytosol | 1.2.1.3, 1.1.1.70 | QQR07692_1 | -
D-Glucuronolactone:NAD+ oxidoreductase | 2 H2O + NAD + Glucurone => 3 H+ + NADH + D-Glucarate | cytosol | 1.2.1.3, 1.1.1.70 | QQR07692_1 | -
4-Trimethylammoniobutanal:NAD+ 1-oxidoreductase | H2O + NAD + 4-Trimethylammoniobutanal <=> 2 H+ + NADH + gamma-butyrobetaine | cytosol | 1.2.1.3, 1.1.1.70 | QQR07692_1 | -
3,4-Dihydroxyphenylacetaldehyde:NAD+ oxidoreductase | H2O + NAD + Protocatechuatealdehyde <=> 2 H+ + NADH + Homoprotocatechuate | cytosol | 1.2.1.3, 1.1.1.70 | QQR07692_1 | -
(S)-Methylmalonate semialdehyde:NAD+ oxidoreductase | H2O + NAD + 3-Oxo-2-methylpropanoate <=> 2 H+ + NADH + Methylmalonate | cytosol | 1.2.1.3, 1.1.1.70 | QQR07692_1 | -
Imidazole acetaldehyde:NAD+ oxidoreductase | H2O + NAD + Imidazole acetaldehyde <=> 2 H+ + NADH + 4-Imidazoleacetate | cytosol | 1.2.1.3, 1.1.1.70 | QQR07692_1 | -
3alpha,7alpha-Dihydroxy-5beta-cholestan-26-al:NAD+ oxidoreductase | H2O + NAD + 3alpha,7alpha-Dihydroxy-5beta-cholestan-26-al <=> 2 H+ + NADH + 3alpha,7alpha-Dihydroxy-5beta-cholestanate | cytosol | 1.2.1.3, 1.1.1.70 | QQR07692_1 | -
3,4-Dihydroxymandelaldehyde:NAD+ oxidoreductase | H2O + NAD + 3,4-Dihydroxymandelaldehyde <=> 2 H+ + NADH + Dihydroxymandelic acid | cytosol | 1.2.1.3, 1.1.1.70 | QQR07692_1 | -
3-Methoxy-4-hydroxyphenylglycolaldehyde:NAD+ oxidoreductase | H2O + NAD + 3-Methoxy-4-hydroxyphenylglycolaldehyde <=> 2 H+ + NADH + Vanillylmandelic acid | cytosol | 1.2.1.3, 1.1.1.70 | QQR07692_1 | -
5-Hydroxyindoleacetaldehyde:NAD+ oxidoreductase | H2O + NAD + 5-Hydroxyindoleacetaldehyde <=> 2 H+ + NADH + 5-Hydroxyindoleacetate | cytosol | 1.2.1.3, 1.1.1.70 | QQR07692_1 | -
N4-Acetylaminobutanal:NAD+ oxidoreductase | H2O + NAD + N4-Acetylaminobutanal <=> 2 H+ + NADH + 4-Acetamidobutanoate | cytosol | 1.2.1.3, 1.1.1.70 | QQR07692_1 | -
Chloroacetaldehyde:NAD+ oxidoreductase | H2O + NAD + 2-Chloroethanal <=> 2 H+ + NADH + Chloroacetic acid | cytosol | 1.2.1.3, 1.1.1.70 | QQR07692_1 | -
Aldehyde:NAD+ oxidoreductase | H2O + NAD + Perillaldehyde <=> 2 H+ + NADH + Perillic acid | cytosol | 1.2.1.3, 1.1.1.70 | QQR07692_1 | -
1-octanal dehydrogenase (NAD+) | H2O + NAD + octanal <=> 2 H+ + NADH + octanoate | cytosol | 1.2.1.3, 1.1.1.70 | QQR07692_1 | -
fatty aldehyde dehydrogenase | H2O + NAD + 1-Octanal <=> 2 H+ + NADH + octanoate | cytosol | 1.2.1.3, 1.1.1.70 | QQR07692_1 | -
aldehyde dehydrogenase, putative / antiquitin, putative | H2O + NADP + Acetaldehyde => 2 H+ + NADPH + Acetate | cytosol | 1.2.1.3, 1.1.1.70 | QQR07692_1 | -
3-Butyn-1-al:NAD+ oxidoreductase | H2O + NAD + 3-Butyn-1-al <=> 2 H+ + NADH + 3-Butynoate | cytosol | 1.2.1.3, 1.1.1.70 | QQR07692_1 | -
ALDEHYDE DEHYDROGENASE | H2O + NAD + 2-Oxopropanal => 2 H+ + Pyruvate + NADH | cytosol | 1.2.1.3, 1.1.1.70 | QQR07692_1 | -